Pathway: Teichoic acid biosynthesis - Yersinia pseudotuberculosis IP 32953 (serotype I)
KEGG pathway yps00552
Organism: Yersinia pseudotuberculosis IP 32953 (serotype I) (Prokaryotes > Bacteria > Enterobacteria > Yersinia)
The steps and any description are KEGG's general ones. This genome's genes are matched to them by orthology.
Class: Metabolism > Glycan biosynthesis and metabolism

[Reactions]
* di-trans,poly-cis-Undecaprenyl diphosphate => di-trans,poly-cis-Undecaprenyl phosphate. di-trans,poly-cis-Undecaprenyl diphosphate + H2O <=> di-trans,poly-cis-Undecaprenyl phosphate + Orthophosphate (R05627, EC 3.6.1.27). Catalysed by undecaprenyl-diphosphatase: bacA (YPTB3412); undecaprenyl-diphosphatase: YPTB1355.
* UDP-N-acetyl-D-glucosamine + di-trans,poly-cis-Undecaprenyl phosphate => N-Acetyl-alpha-D-glucosaminyl-diphospho-ditrans,octacis-undecaprenol. UDP-N-acetyl-D-glucosamine + di-trans,poly-cis-Undecaprenyl phosphate <=> N-Acetyl-alpha-D-glucosaminyl-diphospho-ditrans,octacis-undecaprenol + UMP (R12859, EC 2.7.8.33). Catalysed by UDP-GlcNAc:undecaprenyl-phosphate/decaprenyl-phosphate GlcNAc-1-phosphate transferase: rfe (YPTB0168).
